One subsystem of Smeli (Unsaif/metabolic_modelling_advancements), a genome-scale metabolic model of Sinorhizobium meliloti 1021: 4 reactions and 4 genes.
The model file names no subsystems; reactions are grouped by the subsystem or pathway that their identifiers have in BiGG, VMH, KEGG or MetaCyc, so a group may be only a fragment of its pathway.

1. Glycine C acetyltransferase  irreversible, EC 2.3.1.37
   L-2-Amino-3-oxobutanoate + CoA -> Acetyl-CoA + Glycine  (cytosol)
   Genes: NP_386422.1

2. HSDx, EC 1.1.1.3
   L-Homoserine + NAD+ <-> L-Aspartate 4-semialdehyde + H+ + NADH  (cytosol)
   Genes: NP_385828.1

3. L-allo-Threonine Aldolase, EC 4.1.2.5
   L-Allo-threonine -> Acetaldehyde + Glycine  (cytosol)
   Genes: NP_385314.1 or NP_386918.1

4. Threonine aldolase, EC 4.1.2.5
   L-Threonine -> Acetaldehyde + Glycine  (cytosol)
   Genes: NP_385314.1 or NP_386918.1

Subsystem: Glycine, serine, alanine, and threonine metabolism